PlantCoreMetabolism v2.0.0 (sshameer/DielLeafModeling): isoleucinebiosynthesisI(fromthreonine), isoleucinebiosynthesisIV
Organism: an organism or community that the file does not name
3 reactions.

reaction | equation | compartment | EC | gene rule | PMID
ACETOOHBUTSYN_RXN_p: ACETOOHBUTSYN-RXN:Acetolactate synthase | 2-OXOBUTANOATE + Pyruvate + H+ -> CARBON-DIOXIDE + 2-ACETO-2-HYDROXY-BUTYRATE | plastid | 2.2.1.6 | - | -
ACETOOHBUTREDUCTOISOM_RXN_p: ACETOOHBUTREDUCTOISOM-RXN:Ketol-acid reductoisomerase | NADPH + 2-ACETO-2-HYDROXY-BUTYRATE + H+ -> 1-KETO-2-METHYLVALERATE + NADP | plastid | 1.1.1.86 | - | -
DIHYDROXYMETVALDEHYDRAT_RXN_p: DIHYDROXYMETVALDEHYDRAT-RXN:Dihydroxy-acid dehydratase | 1-KETO-2-METHYLVALERATE -> H2O + 2-KETO-3-METHYL-VALERATE | plastid | 4.2.1.9 | - | -